AGORA2 Campylobacter coli 2680: Alanine and aspartate metabolism
Organism: Campylobacter coli 2680
10 reactions and 13 genes.

reaction | equation | compartment | EC | gene rule | PMID
ALAR: Alanine Racemase | L-alanine <=> D-alanine | cytosol | 5.1.1.1 | 887317.3.1552.peg | -
ALAALA: D-alanine--D-alanine ligase (EC 6.3.2.4) | 2 D-alanine + ATP => ADP + D-Alanyl-D-alanine + proton + hydrogenphosphate | cytosol | 6.3.2.4 | - | -
NACASPAH: N-Acetyl-L-Aspartate Amidohydrolase | N-acetyl-L-aspartate(2-) + Water => Acetate + L-aspartate | cytosol | 3.5.1.15 | CCO111_RS01325 | -
ARGSS: Argininosuccinate Synthase | L-aspartate + ATP + L-citrulline => AMP + N(omega)-(L-Arginino)succinate + proton + Diphosphate | cytosol | 6.3.4.5 | 887317.3.1306_23.peg | -
ARGSL: Argininosuccinate Lyase | N(omega)-(L-Arginino)succinate <=> L-arginine + Fumarate | cytosol | 4.3.2.1 | 887317.3.1227_25.peg or 887317.3.1634_26.peg or 887317.3.449_25.peg | -
ASPNH4L: L Aspartate ammonia ligase ADP forming | L-aspartate + ATP + Ammonium <=> ADP + L-asparagine + proton + hydrogenphosphate | cytosol | - | WP_002791455.1 | -
HAGAT: L-Asparagine:hydroxylamine gamma-aspartyltransferase | L-asparagine + proton + Hydroxylamine <=> L-Aspartylhydroxamate + Ammonium | cytosol | - | FOC43_RS07080 [WP_002779421.1] | -
r0127: L-Asparagine Amidohydrolase / Cyanoamino Acid Metabolism / Nitrogen Metabolism Ec:3.5.1.1 Ec:3.5.1.38 | L-asparagine + Water => L-aspartate + Ammonium | cytosol | 3.5.1.38 | 887317.3.443_15.peg | -
ASPT: L-aspartase | L-aspartate => Fumarate + Ammonium | cytosol | 4.3.1.1 | CCO111_RS01100 or aspA [WP_002778788.1] | -
ASPTA: Aspartate Transaminase | 2-Oxoglutarate + L-aspartate <=> L-glutamate + Oxaloacetate | cytosol | 2.6.1.1 | 887317.3.1169.peg or 887317.3.57.peg | -